# Cardiolipin Biosynthesis CL(i-13:0/a-13:0/i-20:0/i-17:0)[rac] (SMP0357746)

Organism: Homo sapiens
Category: Metabolite Pathway / Metabolic

## Reactions among these elements
1. Dihydroxyacetone phosphate + NADH => Glycerol 3-phosphate + NAD; catalyst: Glycerol-3-phosphate dehydrogenase [NAD(+)], cytoplasmic (GPD1)
2. Isotridecanoyl-CoA + Glycerol 3-phosphate => Coenzyme A + LysoPA(i-13:0/0:0); catalyst: Glycerol-3-phosphate acyltransferase (GPAM)
3. LysoPA(i-13:0/0:0) + Anteisotridecanoyl-CoA => PA(i-13:0/a-13:0) + Coenzyme A; catalyst: 1-Acyl-sn-glycerol-3-phosphate acyltransferase epsilon (AGPAT5)
4. Cytidine triphosphate + PA(i-13:0/a-13:0) => Pyrophosphate + CDP-DG(i-13:0/a-13:0); catalyst: Phosphatidate cytidylyltransferase 2 (CDS2)
5. CDP-DG(i-13:0/a-13:0) + Glycerol 3-phosphate => PGP(i-13:0/a-13:0) + Cytidine monophosphate; catalyst: CDP-diacylglycerol--glycerol-3-phosphate 3-phosphatidyltransferase, mitochondrial (PGS1)

## Proteins
Glycerol-3-phosphate dehydrogenase [NAD(+)], cytoplasmic (GPD1, P21695); 1-Acyl-sn-glycerol-3-phosphate acyltransferase epsilon (AGPAT5, Q9NUQ2); Phosphatidate cytidylyltransferase 2 (CDS2, O95674); CDP-diacylglycerol--glycerol-3-phosphate 3-phosphatidyltransferase, mitochondrial (PGS1, Q32NB8); Phosphatidylglycerophosphatase and protein-tyrosine phosphatase 1 (PTPMT1, Q8WUK0); Cardiolipin synthase (CRLS1, Q9UJA2); Glycerol-3-phosphate acyltransferase

## Genes in the diagram
GPAM

## Metabolites
Anteisotridecanoyl-CoA; CDP-DG(i-13:0/a-13:0); CDP-DG(i-20:0/i-17:0); Coenzyme A; Cytidine monophosphate; Cytidine triphosphate; Dihydroxyacetone phosphate; Glycerol 3-phosphate; Hydrogen Ion; Isotridecanoyl-CoA; LysoPA(i-13:0/0:0); NAD; NADH; PA(i-13:0/a-13:0); PG(16:0/16:0); PGP(i-13:0/a-13:0); Phosphate; Pyrophosphate; Water

## Summary
Cardiolipin (CL) is an important component of the inner mitochondrial membrane where it constitutes about 20% of the total lipid composition. It is essential for the optimal function of numerous enzymes that are involved in mitochondrial energy metabolism (Wikipedia). Cardiolipin biosynthesis occurs mainly in the mitochondria, but there also exists an alternative synthesis route for CDP-diacylglycerol that takes place in the endoplasmic reticulum. This second route may supplement this pathway. All membrane-localized enzymes are coloured dark green in the image. First, dihydroxyacetone phosphate (or glycerone phosphate) from glycolysis is used by the cytosolic enzyme glycerol-3-phosphate dehydrogenase [NAD(+)] to synthesize sn-glycerol 3-phosphate. Second, the mitochondrial outer membrane enzyme glycerol-3-phosphate acyltransferase esterifies an acyl-group to the sn-1 position of sn-glycerol 3-phosphate to form 1-acyl-sn-glycerol 3-phosphate (lysophosphatidic acid or LPA). Third, the enzyme 1-acyl-sn-glycerol-3-phosphate acyltransferase converts LPA into phosphatidic acid (PA or 1,2-diacyl-sn-glycerol 3-phosphate) by esterifying an acyl-group to the sn-2 position of the glycerol backbone. PA is then transferred to the inner mitochondrial membrane to continue cardiolipin synthesis. Fourth, magnesium-dependent phosphatidate cytidylyltransferase catalyzes the conversion of PA into CDP-diacylglycerol. Fifth, CDP-diacylglycerol--glycerol-3-phosphate 3-phosphatidyltransferase synthesizes phosphatidylglycerophosphate (PGP). Sixth, phosphatidylglycerophosphatase and protein-tyrosine phosphatase dephosphorylates PGP to form phosphatidylglycerol (PG). Last, cardiolipin synthase catalyzes the synthesis of cardiolipin by transferring a phosphatidyl group from a second CDP-diacylglycerol to PG. It requires a divalent metal cation cofactor.

## References
PMID 16678169, PMID 21173190, PMID 22409430, PMID 18238778, PMID 16460752, PMID 24549054, PMID 7772607, PMID 14702039, PMID 17974005